Glycine, serine, alanine, and threonine metabolism in Clostridium acetobutylicum ATCC 824
Subsystem of iFS431 (IdunBurgos/Ruminiclostridium-cellullolyticum-model-final), a genome-scale metabolic model of Clostridium acetobutylicum ATCC 824. It holds 3 reactions and 4 genes.
The model file names no subsystems; reactions are grouped by the subsystem or pathway that their identifiers have in BiGG, VMH, KEGG or MetaCyc, so a group may be only a fragment of its pathway.

reaction | equation | compartment | EC | gene rule | PMID
THRAr: Threonine Aldolase | L-Threonine <-> Acetaldehyde + Glycine | cytoplasm | - | CAC3420 | -
ASPKi: aspartate kinase, irreversible | ATP + L-Aspartate -> ADP + 4-Phospho-L-aspartate | cytoplasm | - | CAC0278 or CAC1810 | -
GLYD: glycerate dehydrogenase | H+ + NADH + Hydroxypyruvate <-> NAD + Glycerate | cytoplasm | - | CAC2945 | -

Genes: CAC3420, CAC0278, CAC1810, CAC2945